Lactobacillus parabuchneri strain IPLA 11122 (Tjmoutinho/Lactobacillus): genome-scale metabolic model of Lentilactobacillus parabuchneri
File 152331.14.xml in the GitHub repository Tjmoutinho/Lactobacillus.

The model has 1113 reactions, 1193 metabolites and 600 genes. Metabolites by compartment: cytosol 1096, extracellular 97.
The model file names no subsystems; reactions are grouped by the subsystem or pathway that their identifiers have in BiGG, VMH, KEGG or MetaCyc, so a group may be only a fragment of its pathway.

Subsystems (reactions, genes):
- Reactions with no subsystem: 284, 212
- Transport: 102, 99
- Exchange and demand reactions: 98, 0
- Purine metabolism: 50, 41
- Pyrimidine metabolism: 38, 36
- Arginine and proline metabolism: 22, 16
- Porphyrin and chlorophyll metabolism: 19, 5
- Glycolysis / Gluconeogenesis: 18, 28
- Glycine, serine and threonine metabolism: 18, 28
- Fatty acid biosynthesis: 18, 4
- Galactose metabolism: 16, 12
- Pentose phosphate pathway: 16, 25
- Cysteine and methionine metabolism: 15, 13
- Pentose and glucuronate interconversions: 14, 21
- Fatty acid elongation: 13, 4
- Alanine, aspartate and glutamate metabolism: 13, 17
- Histidine metabolism: 13, 11
- Phenylalanine, tyrosine and tryptophan biosynthesis: 13, 13
- Amino sugar and nucleotide sugar metabolism: 13, 13
- Pyruvate metabolism: 12, 17
- Pantothenate and CoA biosynthesis: 11, 9
- One carbon pool by folate: 11, 7
- Nicotinate and nicotinamide metabolism: 11, 13
- Terpenoid backbone biosynthesis: 10, 9
- Folate biosynthesis: 9, 6
- Starch and sucrose metabolism: 9, 9
- Glycerophospholipid metabolism: 9, 10
- Ubiquinone and other terpenoid-quinone biosynthesis: 9, 9
- Primary bile acid biosynthesis: 8, 7
- Riboflavin metabolism: 8, 6
- Glyoxylate and dicarboxylate metabolism: 8, 7
- Peptidoglycan biosynthesis: 7, 5
- Propanoate metabolism: 7, 9
- Lysine biosynthesis: 7, 4
- Vitamin B6 metabolism: 7, 6
- Naphthalene degradation: 7, 6
- Thiamine metabolism: 6, 7
- Valine, leucine and isoleucine biosynthesis: 6, 4
- Anthocyanin biosynthesis: 6, 1
- Glutathione metabolism: 5, 6
- Fructose and mannose metabolism: 5, 6
- Valine, leucine and isoleucine degradation: 5, 6
- Ether lipid metabolism: 4, 2
- Phenylalanine metabolism: 4, 7
- Glycerolipid metabolism: 4, 9
- Streptomycin biosynthesis: 4, 5
- Atrazine degradation: 4, 2
- Geraniol degradation: 4, 4
- Retinol metabolism: 4, 6
- alpha-Linolenic acid metabolism: 3, 3
- Fatty Acid Degradation: 3, 9
- Lysine degradation: 3, 2
- Butanoate metabolism: 3, 2
- superpathway of chorismate metabolism: 3, 1
- Drug metabolism - cytochrome P450: 3, 5
- Tryptophan metabolism: 3, 2
- D-Glutamine and D-glutamate metabolism: 3, 3
- Benzoate degradation: 2, 4
- Limonene and pinene degradation: 2, 1
- Methane metabolism: 2, 3
- beta-Alanine metabolism: 2, 2
- Phosphonate and phosphinate metabolism: 2, 2
- Ascorbate and aldarate metabolism: 2, 2
- Taurine and hypotaurine metabolism: 2, 3
- Inositol phosphate metabolism: 2, 1
- Steroid biosynthesis: 2, 1
- Arachidonic acid metabolism: 2, 1
- Polycyclic aromatic hydrocarbon degradation: 2, 1
- Chloroalkane and chloroalkene degradation: 2, 5
- Carbon fixation in photosynthetic organisms: 2, 3
- D-Alanine metabolism: 2, 2
- Citrate cycle (TCA cycle): 2, 2
- Carotenoid biosynthesis: 2, 2
- Zeatin biosynthesis: 2, 1
- Drug metabolism - other enzymes: 2, 2
- C5-Branched dibasic acid metabolism: 2, 2
- Tyrosine metabolism: 2, 7
- glycine betaine biosynthesis IV (from glycine): 2, 0
- S-adenosyl-L-methionine cycle I: 1, 1
- homospermidine biosynthesis: 1, 1
- superpathway of (Kdo)2-lipid A biosynthesis: 1, 1
- (aminomethyl)phosphonate degradation: 1, 1
- Tropane, piperidine and pyridine alkaloid biosynthesis: 1, 1
- 2-deoxy-D-glucose 6-phosphate degradation: 1, 3
- pyruvate fermentation to opines: 1, 1
- L-proline biosynthesis II (from arginine): 1, 2
- poly(ribitol phosphate) wall teichoic acid biosynthesis I (B. subtilis): 1, 1
- fructan biosynthesis: 1, 2
- glycerol degradation I: 1, 1
- citrate lyase activation: 1, 1
- Sphingolipid metabolism: 1, 1
- Clavulanic acid biosynthesis: 1, 2
- Aminobenzoate degradation: 1, 1
- acetyl-CoA fermentation to butanoate II: 1, 3
- Synthesis and degradation of ketone bodies: 1, 1
- 1,3-propanediol biosynthesis (engineered): 1, 1
- Lipoic acid metabolism: 1, 6
- Selenocompound metabolism: 1, 1
- Flavone and flavonol biosynthesis: 1, 1
- rubber biosynthesis: 1, 1
- Nitrogen metabolism: 1, 1
- sophoraflavanone G biosynthesis: 1, 1
- heterolactic fermentation: 1, 2
- ATP biosynthesis: 1, 4
- Lipopolysaccharide biosynthesis: 1, 1
- superpathway of methylglyoxal degradation: 1, 2
- dibenzothiophene desulfurization: 1, 1
- Toluene degradation: 1, 3
- Cyanoamino acid metabolism: 1, 1
- Metabolism of xenobiotics by cytochrome P450: 1, 5
- Glycosphingolipid biosynthesis - ganglio series: 1, 1
- L-methionine salvage from L-homocysteine: 1, 1
- L-lysine biosynthesis V: 1, 1
- Sesquiterpenoid and triterpenoid biosynthesis: 1, 1
- Styrene degradation: 1, 1
- sedoheptulose bisphosphate bypass: 1, 2
- pentose phosphate pathway (oxidative branch) I: 1, 1
- superpathway of pentose and pentitol degradation: 1, 2
- L-isoleucine degradation I: 1, 0
- L-leucine degradation I: 1, 0
- enterobacterial common antigen biosynthesis: 1, 0

Biomass reaction GramPositiveBiomass auto biomass: 41.2914 ATP + 0.00793966 NAD + 0.00793966 NADP + 0.00793966 CoA + 0.00793966 FAD + 0.00793966 Pyridoxal phosphate + 0.00793966 S-Adenosyl-L-methionine + 0.261005 L-Glutamate + 0.00793966 Heme + 0.00793966 Mn2+ + 0.409331 Glycine + 0.00793966 Zn2+ + 0.267561 L-Alanine + 0.0424026 GTP + 0.323695 L-Lysine + 0.148326 L-Aspartate + 0.00793966 GSH + 0.00793966 Sulfate + 0.193398 L-Arginine + 0.0261242 CTP + 0.261005 L-Glutamine + 0.216753 L-Serine + 0.00793966 TPP + 0.00793966 Cu2+ + 0.113498 L-Methionine + 0.0282247 UTP + 0.00793966 Ca2+ + 0.0544956 L-Tryptophan + 0.176189 L-Phenylalanine + 41.257 H+ + 0.11104 L-Tyrosine + 0.056954 L-Cysteine + 0.00793966 Tetrahydrofolate + 0.00793966 Cl- + 0.34746 L-Leucine + 0.0151818 dATP + 0.00793966 Putrescine + 0.0819482 L-Histidine + 0.161028 L-Proline + 0.148326 L-Asparagine + 0.00793966 Co2+ + 0.307716 L-Valine + 0.186842 L-Threonine + 0.00793966 Calomide + 0.00793966 10-Formyltetrahydrofolate + 0.00793966 K+ + 0.00793966 Riboflavin + 0.0116934 dGTP + 0.00793966 Mg + 0.00793966 Spermidine + 0.270429 L-Isoleucine + 0.00793966 5-Methyltetrahydrofolate + 0.0116934 dCTP + 0.0151818 TTP + 0.00793966 Siroheme + 0.00180606 Bactoprenyl diphosphate + 0.00793966 Fe2+ + 0.00793966 fe3 + 0.00180606 tcam + 0.00793966 ACP + 0.00793966 2-Demethylmenaquinone 8 + 0.00793966 Menaquinone 8 + 0.00858713 phosphatidylethanolamine dioctadecanoyl + 0.00858713 Phosphatidylglycerol dioctadecanoyl + 0.00793966 Ubiquinone-8 + 0.00180606 Peptidoglycan polymer (n subunits) + 0.00180606 glycerol teichoic acid (n=45), linked, unsubstituted + 0.00180606 glycerol teichoic acid (n=45), linked, D-ala substituted + 0.00180606 glycerol teichoic acid (n=45), linked, glucose substituted + 0.00858713 Diisoheptadecanoylphosphatidylethanolamine + 0.00858713 Dianteisoheptadecanoylphosphatidylethanolamine + 0.00858713 Diisoheptadecanoylphosphatidylglycerol + 0.00858713 Dianteisoheptadecanoylphosphatidylglycerol + 0.00180606 Stearoyllipoteichoic acid (n=24), linked, unsubstituted + 0.00180606 Isoheptadecanoyllipoteichoic acid (n=24), linked, unsubstituted + 0.00180606 Anteisoheptadecanoyllipoteichoic acid (n=24), linked, unsubstituted + 0.00180606 Stearoyllipoteichoic acid (n=24), linked, glucose substituted + 0.00180606 Isoheptadecanoyllipoteichoic acid (n=24), linked, glucose substituted + 0.00180606 Anteisoheptadecanoyllipoteichoic acid (n=24), linked, glucose substituted + 0.00180606 Stearoyllipoteichoic acid (n=24), linked, N-acetyl-D-glucosamine + 0.00180606 Isoheptadecanoyllipoteichoic acid (n=24), linked, N-acetyl-D-glucosamine + 0.00180606 Anteisoheptadecanoyllipoteichoic acid (n=24), linked, N-acetyl-D-glucosamine + 0.00180606 Stearoyllipoteichoic acid (n=24), linked, D-alanine substituted + 0.00180606 Isoheptadecanoyllipoteichoic acid (n=24), linked, D-alanine substituted + 0.00180606 Anteisoheptadecanoyllipoteichoic acid (n=24), linked, D-alanine substituted + 0.00858713 Stearoylcardiolipin (B. subtilis) + 0.00858713 Isoheptadecanoylcardiolipin (B. subtilis) + 0.00858713 Anteisoheptadecanoylcardiolipin (B. subtilis) + Protein biosynthesis + DNA replication + RNA transcription => 45.354 H2O + 41.257 ADP + 41.2491 Phosphate + 0.184897 PPi + 0.00793966 Dimethylbenzimidazole + 0.00793966 Cobinamide + Biomass + 0.00793966 apo-ACP + 0.00722423 Peptidoglycan polymer (n-1 subunits)